Mada106 (Talon-Jost/SynCom), a genome-scale metabolic model of an organism or community that the file does not name: subsystems with one or two reactions (part 4 of 5)

- ATP + CoA + Ferulate -> PPi + H+ + AMP + Feruloyl-CoA in the cytosol. Ferulate:CoA ligase (AMP-forming) (EC 6.2.1.34), encoded by gnl_DSMZ_unitig_0_quiver_consensus_1283061_1281646 or gnl_DSMZ_unitig_0_quiver_consensus_1560203_1558659 or gnl_DSMZ_unitig_0_quiver_consensus_211652_213187 or gnl_DSMZ_unitig_0_quiver_consensus_502254_503696 or gnl_DSMZ_unitig_0_quiver_consensus_905766_904294.
Subsystem: flavonoid di-C-glucosylation

- H+ + NADPH + 2-Oxopropanal -> NADP + L-Lactaldehyde in the cytosol. (S)-Lactaldehyde:NADP+ oxidoreductase (EC 1.1.1.283), encoded by gnl_DSMZ_unitig_0_quiver_consensus_3145534_3146394.
Subsystem: methylglyoxal degradation II

- 2-Oxoglutarate + 5-Aminopentanoate <-> L-Glutamate + 5-Oxopentanoate in the cytosol. 5-Aminopentanoate:2-oxoglutarate aminotransferase (EC 2.6.1.48), encoded by gnl_DSMZ_unitig_0_quiver_consensus_3014707_3013403 or gnl_DSMZ_unitig_0_quiver_consensus_3072071_3073279.
- H2O + NAD + 5-Oxopentanoate <-> 2 H+ + NADH + Glutarate in the cytosol. glutarate-semialdehyde:NAD+ oxidoreductase (EC 1.2.1.20), encoded by gnl_DSMZ_unitig_0_quiver_consensus_1021417_1022817 or gnl_DSMZ_unitig_0_quiver_consensus_1032989_1034404 or gnl_DSMZ_unitig_0_quiver_consensus_1567961_1566486 or gnl_DSMZ_unitig_0_quiver_consensus_2459018_2457528 or gnl_DSMZ_unitig_0_quiver_consensus_2879809_2881311 or gnl_DSMZ_unitig_0_quiver_consensus_3071914_3070475.
Subsystem: L-lysine degradation III

- Glucose-1-phosphate + TTP <-> PPi + dTDPglucose in the cytosol. dTTP:alpha-D-glucose-1-phosphate thymidylyltransferase (EC 2.7.7.24), encoded by gnl_DSMZ_unitig_0_quiver_consensus_796434_795601.
- dTDPglucose -> H2O + dTDP-4-oxo-6-deoxy-D-glucose in the cytosol. dTDPglucose 4,6-hydro-lyase (EC 4.2.1.46), encoded by gnl_DSMZ_unitig_0_quiver_consensus_797942_798856.
Subsystem: dTDP-D-forosamine biosynthesis

- Glucose-1-phosphate + TTP <-> PPi + dTDPglucose in the cytosol. dTTP:alpha-D-glucose-1-phosphate thymidylyltransferase (EC 2.7.7.24), encoded by gnl_DSMZ_unitig_0_quiver_consensus_796434_795601.
- dTDPglucose -> H2O + dTDP-4-oxo-6-deoxy-D-glucose in the cytosol. dTDPglucose 4,6-hydro-lyase (EC 4.2.1.46), encoded by gnl_DSMZ_unitig_0_quiver_consensus_797942_798856.
Subsystem: dTDP-D-desosamine biosynthesis

- Glucose-1-phosphate + TTP <-> PPi + dTDPglucose in the cytosol. dTTP:alpha-D-glucose-1-phosphate thymidylyltransferase (EC 2.7.7.24), encoded by gnl_DSMZ_unitig_0_quiver_consensus_796434_795601.
- dTDPglucose -> H2O + dTDP-4-oxo-6-deoxy-D-glucose in the cytosol. dTDPglucose 4,6-hydro-lyase (EC 4.2.1.46), encoded by gnl_DSMZ_unitig_0_quiver_consensus_797942_798856.
Subsystem: dTDP-3-acetamido-alpha-D-fucose biosynthesis

- Glucose-1-phosphate + TTP <-> PPi + dTDPglucose in the cytosol. dTTP:alpha-D-glucose-1-phosphate thymidylyltransferase (EC 2.7.7.24), encoded by gnl_DSMZ_unitig_0_quiver_consensus_796434_795601.
- dTDPglucose -> H2O + dTDP-4-oxo-6-deoxy-D-glucose in the cytosol. dTDPglucose 4,6-hydro-lyase (EC 4.2.1.46), encoded by gnl_DSMZ_unitig_0_quiver_consensus_797942_798856.
Subsystem: dTDP-D-olivose, dTDP-D-oliose and dTDP-D-mycarose biosynthesis

- Glucose-1-phosphate + TTP <-> PPi + dTDPglucose in the cytosol. dTTP:alpha-D-glucose-1-phosphate thymidylyltransferase (EC 2.7.7.24), encoded by gnl_DSMZ_unitig_0_quiver_consensus_796434_795601.
- dTDPglucose -> H2O + dTDP-4-oxo-6-deoxy-D-glucose in the cytosol. dTDPglucose 4,6-hydro-lyase (EC 4.2.1.46), encoded by gnl_DSMZ_unitig_0_quiver_consensus_797942_798856.
Subsystem: dTDP-L-olivose biosynthesis

- Glucose-1-phosphate + TTP <-> PPi + dTDPglucose in the cytosol. dTTP:alpha-D-glucose-1-phosphate thymidylyltransferase (EC 2.7.7.24), encoded by gnl_DSMZ_unitig_0_quiver_consensus_796434_795601.
- dTDPglucose -> H2O + dTDP-4-oxo-6-deoxy-D-glucose in the cytosol. dTDPglucose 4,6-hydro-lyase (EC 4.2.1.46), encoded by gnl_DSMZ_unitig_0_quiver_consensus_797942_798856.
Subsystem: dTDP-L-mycarose biosynthesis

- Glucose-1-phosphate + TTP <-> PPi + dTDPglucose in the cytosol. dTTP:alpha-D-glucose-1-phosphate thymidylyltransferase (EC 2.7.7.24), encoded by gnl_DSMZ_unitig_0_quiver_consensus_796434_795601.
- dTDPglucose -> H2O + dTDP-4-oxo-6-deoxy-D-glucose in the cytosol. dTDPglucose 4,6-hydro-lyase (EC 4.2.1.46), encoded by gnl_DSMZ_unitig_0_quiver_consensus_797942_798856.
Subsystem: dTDP-L-megosamine biosynthesis

- Glucose-1-phosphate + TTP <-> PPi + dTDPglucose in the cytosol. dTTP:alpha-D-glucose-1-phosphate thymidylyltransferase (EC 2.7.7.24), encoded by gnl_DSMZ_unitig_0_quiver_consensus_796434_795601.
- dTDPglucose -> H2O + dTDP-4-oxo-6-deoxy-D-glucose in the cytosol. dTDPglucose 4,6-hydro-lyase (EC 4.2.1.46), encoded by gnl_DSMZ_unitig_0_quiver_consensus_797942_798856.
Subsystem: dTDP-4-O-demethyl-beta-L-noviose biosynthesis

- Glucose-1-phosphate + TTP <-> PPi + dTDPglucose in the cytosol. dTTP:alpha-D-glucose-1-phosphate thymidylyltransferase (EC 2.7.7.24), encoded by gnl_DSMZ_unitig_0_quiver_consensus_796434_795601.
- dTDPglucose -> H2O + dTDP-4-oxo-6-deoxy-D-glucose in the cytosol. dTDPglucose 4,6-hydro-lyase (EC 4.2.1.46), encoded by gnl_DSMZ_unitig_0_quiver_consensus_797942_798856.
Subsystem: dTDP-D-beta-fucofuranose biosynthesis

- Glucose-1-phosphate + TTP <-> PPi + dTDPglucose in the cytosol. dTTP:alpha-D-glucose-1-phosphate thymidylyltransferase (EC 2.7.7.24), encoded by gnl_DSMZ_unitig_0_quiver_consensus_796434_795601.
- dTDPglucose -> H2O + dTDP-4-oxo-6-deoxy-D-glucose in the cytosol. dTDPglucose 4,6-hydro-lyase (EC 4.2.1.46), encoded by gnl_DSMZ_unitig_0_quiver_consensus_797942_798856.
Subsystem: dTDP-N-acetylthomosamine biosynthesis

- Glucose-1-phosphate + TTP <-> PPi + dTDPglucose in the cytosol. dTTP:alpha-D-glucose-1-phosphate thymidylyltransferase (EC 2.7.7.24), encoded by gnl_DSMZ_unitig_0_quiver_consensus_796434_795601.
- dTDPglucose -> H2O + dTDP-4-oxo-6-deoxy-D-glucose in the cytosol. dTDPglucose 4,6-hydro-lyase (EC 4.2.1.46), encoded by gnl_DSMZ_unitig_0_quiver_consensus_797942_798856.
Subsystem: dTDP-N-acetylviosamine biosynthesis

- Glucose-1-phosphate + TTP <-> PPi + dTDPglucose in the cytosol. dTTP:alpha-D-glucose-1-phosphate thymidylyltransferase (EC 2.7.7.24), encoded by gnl_DSMZ_unitig_0_quiver_consensus_796434_795601.
- dTDPglucose -> H2O + dTDP-4-oxo-6-deoxy-D-glucose in the cytosol. dTDPglucose 4,6-hydro-lyase (EC 4.2.1.46), encoded by gnl_DSMZ_unitig_0_quiver_consensus_797942_798856.
Subsystem: dTDP-3-acetamido-3,6-dideoxy-alpha-D-glucose biosynthesis

- Glucose-1-phosphate + TTP <-> PPi + dTDPglucose in the cytosol. dTTP:alpha-D-glucose-1-phosphate thymidylyltransferase (EC 2.7.7.24), encoded by gnl_DSMZ_unitig_0_quiver_consensus_796434_795601.
- dTDPglucose -> H2O + dTDP-4-oxo-6-deoxy-D-glucose in the cytosol. dTDPglucose 4,6-hydro-lyase (EC 4.2.1.46), encoded by gnl_DSMZ_unitig_0_quiver_consensus_797942_798856.
Subsystem: dTDP-6-deoxy-alpha-D-allose biosynthesis

- Glucose-1-phosphate + TTP <-> PPi + dTDPglucose in the cytosol. dTTP:alpha-D-glucose-1-phosphate thymidylyltransferase (EC 2.7.7.24), encoded by gnl_DSMZ_unitig_0_quiver_consensus_796434_795601.
- dTDPglucose -> H2O + dTDP-4-oxo-6-deoxy-D-glucose in the cytosol. dTDPglucose 4,6-hydro-lyase (EC 4.2.1.46), encoded by gnl_DSMZ_unitig_0_quiver_consensus_797942_798856.
Subsystem: dTDP-alpha-D-mycaminose biosynthesis

- Glucose-1-phosphate + TTP <-> PPi + dTDPglucose in the cytosol. dTTP:alpha-D-glucose-1-phosphate thymidylyltransferase (EC 2.7.7.24), encoded by gnl_DSMZ_unitig_0_quiver_consensus_796434_795601.
- dTDPglucose -> H2O + dTDP-4-oxo-6-deoxy-D-glucose in the cytosol. dTDPglucose 4,6-hydro-lyase (EC 4.2.1.46), encoded by gnl_DSMZ_unitig_0_quiver_consensus_797942_798856.
Subsystem: dTDP-beta-L-4-epi-vancosamine biosynthesis

- Glucose-1-phosphate + TTP <-> PPi + dTDPglucose in the cytosol. dTTP:alpha-D-glucose-1-phosphate thymidylyltransferase (EC 2.7.7.24), encoded by gnl_DSMZ_unitig_0_quiver_consensus_796434_795601.
- dTDPglucose -> H2O + dTDP-4-oxo-6-deoxy-D-glucose in the cytosol. dTDPglucose 4,6-hydro-lyase (EC 4.2.1.46), encoded by gnl_DSMZ_unitig_0_quiver_consensus_797942_798856.
Subsystem: dTDP-beta-L-digitoxose biosynthesis

- Glucose-1-phosphate + TTP <-> PPi + dTDPglucose in the cytosol. dTTP:alpha-D-glucose-1-phosphate thymidylyltransferase (EC 2.7.7.24), encoded by gnl_DSMZ_unitig_0_quiver_consensus_796434_795601.
- dTDPglucose -> H2O + dTDP-4-oxo-6-deoxy-D-glucose in the cytosol. dTDPglucose 4,6-hydro-lyase (EC 4.2.1.46), encoded by gnl_DSMZ_unitig_0_quiver_consensus_797942_798856.
Subsystem: dTDP-D-ravidosamine and dTDP-4-acetyl-D-ravidosamine biosynthesis

- Glucose-1-phosphate + TTP <-> PPi + dTDPglucose in the cytosol. dTTP:alpha-D-glucose-1-phosphate thymidylyltransferase (EC 2.7.7.24), encoded by gnl_DSMZ_unitig_0_quiver_consensus_796434_795601.
- dTDPglucose -> H2O + dTDP-4-oxo-6-deoxy-D-glucose in the cytosol. dTDPglucose 4,6-hydro-lyase (EC 4.2.1.46), encoded by gnl_DSMZ_unitig_0_quiver_consensus_797942_798856.
Subsystem: dTDP-L-daunosamine biosynthesis

- Glucose-1-phosphate + TTP <-> PPi + dTDPglucose in the cytosol. dTTP:alpha-D-glucose-1-phosphate thymidylyltransferase (EC 2.7.7.24), encoded by gnl_DSMZ_unitig_0_quiver_consensus_796434_795601.
- dTDPglucose -> H2O + dTDP-4-oxo-6-deoxy-D-glucose in the cytosol. dTDPglucose 4,6-hydro-lyase (EC 4.2.1.46), encoded by gnl_DSMZ_unitig_0_quiver_consensus_797942_798856.
Subsystem: dTDP-sibirosamine biosynthesis

- Indoleglycerol phosphate <-> indol + Glyceraldehyde3-phosphate in the cytosol. (1S,2R)-1-C-(indol-3-yl)glycerol 3-phosphate D-glyceraldehyde-3-phosphate-lyase (EC 4.2.1.20), encoded by gnl_DSMZ_unitig_0_quiver_consensus_1755264_1754539 and gnl_DSMZ_unitig_0_quiver_consensus_1756448_1755291.
Subsystem: DIBOA-glucoside biosynthesis

- H+ + NADH + Propanal <-> NAD + Optal in the cytosol. Propane-1,3-diol:NAD+ 1-oxidoreductase (EC 1.1.1.202), encoded by gnl_DSMZ_unitig_0_quiver_consensus_2871294_2872535 or gnl_DSMZ_unitig_0_quiver_consensus_2879521_2878382.
- NAD + 1,3-Propanediol <-> H+ + NADH + 3-Hydroxypropanal in the cytosol. propane-1,3-diol:NAD+ 1-oxidoreductase (EC 1.1.1.202), encoded by gnl_DSMZ_unitig_0_quiver_consensus_2871294_2872535 or gnl_DSMZ_unitig_0_quiver_consensus_2879521_2878382.
Subsystem: glycerol degradation III

- L-Arabinonate -> H2O + 2-Dehydro-3-deoxy-L-pentonate in the cytosol. L-Arabinonate hydro-lyase (EC 4.2.1.25), encoded by gnl_DSMZ_unitig_0_quiver_consensus_933000_934832.
Subsystem: L-arabinose degradation IV

- L-Arabinonate -> H2O + 2-Dehydro-3-deoxy-L-pentonate in the cytosol. L-Arabinonate hydro-lyase (EC 4.2.1.25), encoded by gnl_DSMZ_unitig_0_quiver_consensus_933000_934832.
Subsystem: L-arabinose degradation V

- H2O + NAD + alpha-Tolualdehyde <-> H+ + NADH + PACT in the cytosol. Phenylacetaldehyde:NAD+ oxidoreductase (EC 1.2.1.5), encoded by gnl_DSMZ_unitig_0_quiver_consensus_1021387_1022814 or gnl_DSMZ_unitig_0_quiver_consensus_1032989_1034404 or gnl_DSMZ_unitig_0_quiver_consensus_1567961_1566486 or gnl_DSMZ_unitig_0_quiver_consensus_2459018_2457528 or gnl_DSMZ_unitig_0_quiver_consensus_2879809_2881311 or gnl_DSMZ_unitig_0_quiver_consensus_3071914_3070475.
Subsystem: phenylethylamine degradation II

- H2O + NAD + alpha-Tolualdehyde <-> H+ + NADH + PACT in the cytosol. Phenylacetaldehyde:NAD+ oxidoreductase (EC 1.2.1.5), encoded by gnl_DSMZ_unitig_0_quiver_consensus_1021387_1022814 or gnl_DSMZ_unitig_0_quiver_consensus_1032989_1034404 or gnl_DSMZ_unitig_0_quiver_consensus_1567961_1566486 or gnl_DSMZ_unitig_0_quiver_consensus_2459018_2457528 or gnl_DSMZ_unitig_0_quiver_consensus_2879809_2881311 or gnl_DSMZ_unitig_0_quiver_consensus_3071914_3070475.
Subsystem: styrene degradation

- H2O + NAD + alpha-Tolualdehyde <-> H+ + NADH + PACT in the cytosol. Phenylacetaldehyde:NAD+ oxidoreductase (EC 1.2.1.5), encoded by gnl_DSMZ_unitig_0_quiver_consensus_1021387_1022814 or gnl_DSMZ_unitig_0_quiver_consensus_1032989_1034404 or gnl_DSMZ_unitig_0_quiver_consensus_1567961_1566486 or gnl_DSMZ_unitig_0_quiver_consensus_2459018_2457528 or gnl_DSMZ_unitig_0_quiver_consensus_2879809_2881311 or gnl_DSMZ_unitig_0_quiver_consensus_3071914_3070475.
Subsystem: phenylethanol degradation

- H2O + Betaine aldehyde + NAD -> 2 H+ + NADH + BET in the cytosol. p-cumic alcohol:NAD+ oxidoreductase (EC 1.2.1.8), encoded by gnl_DSMZ_unitig_0_quiver_consensus_1021411_1022844 or gnl_DSMZ_unitig_0_quiver_consensus_1032977_1034404 or gnl_DSMZ_unitig_0_quiver_consensus_1566447_1564852 or gnl_DSMZ_unitig_0_quiver_consensus_1567967_1566525 or gnl_DSMZ_unitig_0_quiver_consensus_2459051_2457636 or gnl_DSMZ_unitig_0_quiver_consensus_2879809_2881311 or gnl_DSMZ_unitig_0_quiver_consensus_3071914_3070475 or gnl_DSMZ_unitig_0_quiver_consensus_3193528_3192083.
- H2O + Betaine aldehyde + NADP <-> 2 H+ + NADPH + BET in the cytosol. p-Cumic alcohol:NADP+ oxidoreductase (EC 1.2.1.8), encoded by gnl_DSMZ_unitig_0_quiver_consensus_1021411_1022844 or gnl_DSMZ_unitig_0_quiver_consensus_1032977_1034404 or gnl_DSMZ_unitig_0_quiver_consensus_1566447_1564852 or gnl_DSMZ_unitig_0_quiver_consensus_1567967_1566525 or gnl_DSMZ_unitig_0_quiver_consensus_2459051_2457636 or gnl_DSMZ_unitig_0_quiver_consensus_2879809_2881311 or gnl_DSMZ_unitig_0_quiver_consensus_3071914_3070475 or gnl_DSMZ_unitig_0_quiver_consensus_3193528_3192083.
Subsystem: glycine betaine biosynthesis III (plants)

- H2O + Betaine aldehyde + NAD -> 2 H+ + NADH + BET in the cytosol. p-cumic alcohol:NAD+ oxidoreductase (EC 1.2.1.8), encoded by gnl_DSMZ_unitig_0_quiver_consensus_1021411_1022844 or gnl_DSMZ_unitig_0_quiver_consensus_1032977_1034404 or gnl_DSMZ_unitig_0_quiver_consensus_1566447_1564852 or gnl_DSMZ_unitig_0_quiver_consensus_1567967_1566525 or gnl_DSMZ_unitig_0_quiver_consensus_2459051_2457636 or gnl_DSMZ_unitig_0_quiver_consensus_2879809_2881311 or gnl_DSMZ_unitig_0_quiver_consensus_3071914_3070475 or gnl_DSMZ_unitig_0_quiver_consensus_3193528_3192083.
- H2O + Betaine aldehyde + NADP <-> 2 H+ + NADPH + BET in the cytosol. p-Cumic alcohol:NADP+ oxidoreductase (EC 1.2.1.8), encoded by gnl_DSMZ_unitig_0_quiver_consensus_1021411_1022844 or gnl_DSMZ_unitig_0_quiver_consensus_1032977_1034404 or gnl_DSMZ_unitig_0_quiver_consensus_1566447_1564852 or gnl_DSMZ_unitig_0_quiver_consensus_1567967_1566525 or gnl_DSMZ_unitig_0_quiver_consensus_2459051_2457636 or gnl_DSMZ_unitig_0_quiver_consensus_2879809_2881311 or gnl_DSMZ_unitig_0_quiver_consensus_3071914_3070475 or gnl_DSMZ_unitig_0_quiver_consensus_3193528_3192083.
Subsystem: glycine betaine biosynthesis II (Gram-positive bacteria)

- H2O + Betaine aldehyde + NAD -> 2 H+ + NADH + BET in the cytosol. p-cumic alcohol:NAD+ oxidoreductase (EC 1.2.1.8), encoded by gnl_DSMZ_unitig_0_quiver_consensus_1021411_1022844 or gnl_DSMZ_unitig_0_quiver_consensus_1032977_1034404 or gnl_DSMZ_unitig_0_quiver_consensus_1566447_1564852 or gnl_DSMZ_unitig_0_quiver_consensus_1567967_1566525 or gnl_DSMZ_unitig_0_quiver_consensus_2459051_2457636 or gnl_DSMZ_unitig_0_quiver_consensus_2879809_2881311 or gnl_DSMZ_unitig_0_quiver_consensus_3071914_3070475 or gnl_DSMZ_unitig_0_quiver_consensus_3193528_3192083.
- H2O + Betaine aldehyde + NADP <-> 2 H+ + NADPH + BET in the cytosol. p-Cumic alcohol:NADP+ oxidoreductase (EC 1.2.1.8), encoded by gnl_DSMZ_unitig_0_quiver_consensus_1021411_1022844 or gnl_DSMZ_unitig_0_quiver_consensus_1032977_1034404 or gnl_DSMZ_unitig_0_quiver_consensus_1566447_1564852 or gnl_DSMZ_unitig_0_quiver_consensus_1567967_1566525 or gnl_DSMZ_unitig_0_quiver_consensus_2459051_2457636 or gnl_DSMZ_unitig_0_quiver_consensus_2879809_2881311 or gnl_DSMZ_unitig_0_quiver_consensus_3071914_3070475 or gnl_DSMZ_unitig_0_quiver_consensus_3193528_3192083.
Subsystem: dimethylsulfoniopropanoate biosynthesis I (Wollastonia)

- H2O + Betaine aldehyde + NAD -> 2 H+ + NADH + BET in the cytosol. p-cumic alcohol:NAD+ oxidoreductase (EC 1.2.1.8), encoded by gnl_DSMZ_unitig_0_quiver_consensus_1021411_1022844 or gnl_DSMZ_unitig_0_quiver_consensus_1032977_1034404 or gnl_DSMZ_unitig_0_quiver_consensus_1566447_1564852 or gnl_DSMZ_unitig_0_quiver_consensus_1567967_1566525 or gnl_DSMZ_unitig_0_quiver_consensus_2459051_2457636 or gnl_DSMZ_unitig_0_quiver_consensus_2879809_2881311 or gnl_DSMZ_unitig_0_quiver_consensus_3071914_3070475 or gnl_DSMZ_unitig_0_quiver_consensus_3193528_3192083.
- H2O + Betaine aldehyde + NADP <-> 2 H+ + NADPH + BET in the cytosol. p-Cumic alcohol:NADP+ oxidoreductase (EC 1.2.1.8), encoded by gnl_DSMZ_unitig_0_quiver_consensus_1021411_1022844 or gnl_DSMZ_unitig_0_quiver_consensus_1032977_1034404 or gnl_DSMZ_unitig_0_quiver_consensus_1566447_1564852 or gnl_DSMZ_unitig_0_quiver_consensus_1567967_1566525 or gnl_DSMZ_unitig_0_quiver_consensus_2459051_2457636 or gnl_DSMZ_unitig_0_quiver_consensus_2879809_2881311 or gnl_DSMZ_unitig_0_quiver_consensus_3071914_3070475 or gnl_DSMZ_unitig_0_quiver_consensus_3193528_3192083.
Subsystem: dimethylsulfoniopropanoate biosynthesis II (Spartina)

- NADP + Coniferol <-> H+ + NADPH + Ferulaldehyde in the cytosol. coniferyl alcohol:NADP+ oxidoreductase (EC 1.1.1.195, 1.1.1.194), encoded by gnl_DSMZ_unitig_0_quiver_consensus_3111295_3110267.
Subsystem: capsiconiate biosynthesis

- NAD + 2-phenylethanol <-> H+ + NADH + alpha-Tolualdehyde in the cytosol. Phenylethylalcohol:NAD+ oxidoreductase (EC 1.1.1.1), encoded by gnl_DSMZ_unitig_0_quiver_consensus_2879521_2878382.
- NAD + Tyrosol <-> H+ + NADH + 4-Hydroxyphenylacetaldehyde in the cytosol. 4-Hydroxyphenylethanol:NAD+ oxidoreductase (EC 1.1.1.1), encoded by gnl_DSMZ_unitig_0_quiver_consensus_2879521_2878382.
Subsystem: salicortin biosynthesis

- H2O + NAD + 2-Hydroxymuconic semialdehyde <-> 2 H+ + NADH + 2-Hydroxymuconate in the cytosol. 2-Hydroxymuconate semialdehyde:NAD+ 6-oxidoreductase (EC 1.2.1.85), encoded by gnl_DSMZ_unitig_0_quiver_consensus_1021363_1022832 or gnl_DSMZ_unitig_0_quiver_consensus_1567961_1566486 or gnl_DSMZ_unitig_0_quiver_consensus_2879809_2881311 or gnl_DSMZ_unitig_0_quiver_consensus_3071914_3070475.
Subsystem: protocatechuate degradation III (para-cleavage pathway)

- H2O + NAD + 2-Hydroxymuconic semialdehyde <-> 2 H+ + NADH + 2-Hydroxymuconate in the cytosol. 2-Hydroxymuconate semialdehyde:NAD+ 6-oxidoreductase (EC 1.2.1.85), encoded by gnl_DSMZ_unitig_0_quiver_consensus_1021363_1022832 or gnl_DSMZ_unitig_0_quiver_consensus_1567961_1566486 or gnl_DSMZ_unitig_0_quiver_consensus_2879809_2881311 or gnl_DSMZ_unitig_0_quiver_consensus_3071914_3070475.
Subsystem: 4-amino-3-hydroxybenzoate degradation

- H2O + NAD + 2-Hydroxymuconic semialdehyde <-> 2 H+ + NADH + 2-Hydroxymuconate in the cytosol. 2-Hydroxymuconate semialdehyde:NAD+ 6-oxidoreductase (EC 1.2.1.85), encoded by gnl_DSMZ_unitig_0_quiver_consensus_1021363_1022832 or gnl_DSMZ_unitig_0_quiver_consensus_1567961_1566486 or gnl_DSMZ_unitig_0_quiver_consensus_2879809_2881311 or gnl_DSMZ_unitig_0_quiver_consensus_3071914_3070475.
Subsystem: 2,3-dihydroxybenzoate degradation

- H+ + CH3Hg+ <-> Hg2+ + Methane in the cytosol. methylmercury mercuric-lyase (methane-forming) (EC 4.99.1.2), encoded by gnl_DSMZ_unitig_0_quiver_consensus_892099_891452.
- H+ + NADPH + Hg2+ -> NADP + Hg in the cytosol. Hg:NADP+ oxidoreductase (EC 1.16.1.1), encoded by gnl_DSMZ_unitig_0_quiver_consensus_893485_892142.
Subsystem: phenylmercury acetate degradation

- H2O + NAD + Salicylaldehyde <-> 2 H+ + NADH + SALC in the cytosol. salicylaldehyde:NAD+ oxidoreductase (EC 1.2.1.65), encoded by gnl_DSMZ_unitig_0_quiver_consensus_1032980_1034398 or gnl_DSMZ_unitig_0_quiver_consensus_1567961_1566486 or gnl_DSMZ_unitig_0_quiver_consensus_3071914_3070475.
Subsystem: naphthalene degradation (aerobic)

- H2O + NAD + Salicylaldehyde <-> 2 H+ + NADH + SALC in the cytosol. salicylaldehyde:NAD+ oxidoreductase (EC 1.2.1.65), encoded by gnl_DSMZ_unitig_0_quiver_consensus_1032980_1034398 or gnl_DSMZ_unitig_0_quiver_consensus_1567961_1566486 or gnl_DSMZ_unitig_0_quiver_consensus_3071914_3070475.
Subsystem: carbaryl degradation

- ATP + CoA + 2-Furoate -> PPi + AMP + 2-Furoyl-CoA in the cytosol. 2-Furoate:CoA ligase (AMP-forming) (EC 6.2.1.31), encoded by gnl_DSMZ_unitig_0_quiver_consensus_905775_904288.
Subsystem: 5-hydroxymethylfurfural degradation

- ATP + CoA + 2-Furoate -> PPi + AMP + 2-Furoyl-CoA in the cytosol. 2-Furoate:CoA ligase (AMP-forming) (EC 6.2.1.31), encoded by gnl_DSMZ_unitig_0_quiver_consensus_905775_904288.
Subsystem: furfural degradation

- D-Galactonate -> H2O + 2-Dehydro-3-deoxy-D-galactonate in the cytosol. D-Galactonate hydro-lyase (EC 4.2.1.140, 4.2.1.6), encoded by gnl_DSMZ_unitig_0_quiver_consensus_933000_934832.
Subsystem: D-galactonate degradation

- H2O + NAD + 4-Guanidinobutanal <-> 2 H+ + NADH + 4-Guanidinobutanoate in the cytosol. 4-Guanidinobutanal:NAD+ 1-oxidoreductase (EC 1.2.1.54), encoded by gnl_DSMZ_unitig_0_quiver_consensus_1021357_1022808 or gnl_DSMZ_unitig_0_quiver_consensus_1567961_1566486 or gnl_DSMZ_unitig_0_quiver_consensus_2879809_2881311.
Subsystem: L-arginine degradation VIII (arginine oxidase pathway)

- H2O + NAD + 4-Guanidinobutanal <-> 2 H+ + NADH + 4-Guanidinobutanoate in the cytosol. 4-Guanidinobutanal:NAD+ 1-oxidoreductase (EC 1.2.1.54), encoded by gnl_DSMZ_unitig_0_quiver_consensus_1021357_1022808 or gnl_DSMZ_unitig_0_quiver_consensus_1567961_1566486 or gnl_DSMZ_unitig_0_quiver_consensus_2879809_2881311.
Subsystem: L-arginine degradation IX (arginine:pyruvate transaminase pathway)

- CO2 + ATP + 7-8-Diaminononanoate -> Phosphate + 3 H+ + ADP + Dethiobiotin in the cytosol. 7,8-Diaminononanoate:carbon-dioxide cyclo-ligase (EC 6.3.3.3), no gene assigned.
- 2 S-Adenosyl-L-methionine + Dethiobiotin + 2 Reducedferredoxin + S -> 2 L-Methionine + BIOT + 2 Oxidizedferredoxin + 2 5'-Deoxyadenosine in the cytosol. Dethiobiotin:sulfur sulfurtransferase (EC 2.8.1.6), encoded by gnl_DSMZ_unitig_0_quiver_consensus_2690511_2689456.
Subsystem: biotin biosynthesis from 8-amino-7-oxononanoate II

- CO2 + ATP + 7-8-Diaminononanoate -> Phosphate + 3 H+ + ADP + Dethiobiotin in the cytosol. 7,8-Diaminononanoate:carbon-dioxide cyclo-ligase (EC 6.3.3.3), no gene assigned.
- 2 S-Adenosyl-L-methionine + Dethiobiotin + 2 Reducedferredoxin + S -> 2 L-Methionine + BIOT + 2 Oxidizedferredoxin + 2 5'-Deoxyadenosine in the cytosol. Dethiobiotin:sulfur sulfurtransferase (EC 2.8.1.6), encoded by gnl_DSMZ_unitig_0_quiver_consensus_2690511_2689456.
Subsystem: biotin biosynthesis from 8-amino-7-oxononanoate III

- 4 H+ + UroporphyrinogenIII -> 4 CO2 + CoproporphyrinogenIII in the cytosol. Uroporphyrinogen-III carboxy-lyase (EC 4.1.1.37), encoded by gnl_DSMZ_unitig_0_quiver_consensus_1416319_1417341.
- 4 H+ + UroporphyrinogenI -> 4 CO2 + CoproporphyrinogenI in the cytosol. Uroporphyrinogen I carboxy-lyase (EC 4.1.1.37), encoded by gnl_DSMZ_unitig_0_quiver_consensus_1416319_1417341.
Subsystem: heme b biosynthesis II (oxygen-independent)

- H+ + L-Alanine + Pimeloyl-CoA -> CO2 + CoA + 8-Amino-7-oxononanoate in the cytosol. 6-Carboxyhexanoyl-CoA:L-alanine C-carboxyhexanoyltransferase (decarboxylating) (EC 2.3.1.47), encoded by gnl_DSMZ_unitig_0_quiver_consensus_1553244_1552090.
Subsystem: 8-amino-7-oxononanoate biosynthesis III

- H+ + L-Alanine + Pimeloyl-CoA -> CO2 + CoA + 8-Amino-7-oxononanoate in the cytosol. 6-Carboxyhexanoyl-CoA:L-alanine C-carboxyhexanoyltransferase (decarboxylating) (EC 2.3.1.47), encoded by gnl_DSMZ_unitig_0_quiver_consensus_1553244_1552090.
Subsystem: 8-amino-7-oxononanoate biosynthesis II

- ATP + D-Tagatose 6-phosphate -> H+ + ADP + D-Tagatose 1,6-biphosphate in the cytosol. ATP:D-tagatose-6-phosphate 1-phosphotransferase (EC 2.7.1.11), no gene assigned.
Subsystem: galactitol degradation

- ATP + D-Tagatose 6-phosphate -> H+ + ADP + D-Tagatose 1,6-biphosphate in the cytosol. ATP:D-tagatose-6-phosphate 1-phosphotransferase (EC 2.7.1.11), no gene assigned.
- H2O + Lactose-6-phosphate -> beta-D-Glucose + 6-Phospho-D-galactose in the cytosol. Lactose 6-phosphate 6-phosphogalactohydrolase (EC 3.2.1.85), encoded by gnl_DSMZ_unitig_0_quiver_consensus_1461190_1459832.
Subsystem: lactose and galactose degradation I

- ATP + D-Tagatose 6-phosphate -> H+ + ADP + D-Tagatose 1,6-biphosphate in the cytosol. ATP:D-tagatose-6-phosphate 1-phosphotransferase (EC 2.7.1.11), no gene assigned.
Subsystem: fructose degradation

- ATP + D-Tagatose 6-phosphate -> H+ + ADP + D-Tagatose 1,6-biphosphate in the cytosol. ATP:D-tagatose-6-phosphate 1-phosphotransferase (EC 2.7.1.11), no gene assigned.
Subsystem: N-acetyl-D-galactosamine degradation

- ATP + D-Tagatose 6-phosphate -> H+ + ADP + D-Tagatose 1,6-biphosphate in the cytosol. ATP:D-tagatose-6-phosphate 1-phosphotransferase (EC 2.7.1.11), no gene assigned.
Subsystem: D-galactosamine and N-acetyl-D-galactosamine degradation

- H2O + Phytate -> Phosphate + H+ + Inositol 1,2,3,5,6-pentakisphosphate in the cytosol. myo-inositol-hexakisphosphate 4-phosphohydrolase (EC 3.1.3.62, 3.1.3.26), encoded by gnl_DSMZ_unitig_0_quiver_consensus_644168_645652.
Subsystem: phytate degradation II

- H2O + Phytate -> Phosphate + H+ + Inositol 1,2,3,5,6-pentakisphosphate in the cytosol. myo-inositol-hexakisphosphate 4-phosphohydrolase (EC 3.1.3.62, 3.1.3.26), encoded by gnl_DSMZ_unitig_0_quiver_consensus_644168_645652.
Subsystem: D-myo-inositol (1,3,4)-trisphosphate biosynthesis

- ATP + Toxopyrimidine -> H+ + ADP + 4-Amino-5-phosphomethyl-2-methylpyrimidine in the cytosol. ATP:4-amino-5-hydroxymethyl-2-methylpyrimidine 5-phosphotransferase (EC 2.7.1.49), encoded by gnl_DSMZ_unitig_0_quiver_consensus_632538_631762.
- H+ + ATP + 4-Amino-5-phosphomethyl-2-methylpyrimidine <-> ADP + 4-Amino-2-methyl-5-diphosphomethylpyrimidine in the cytosol. ATP:4-amino-2-methyl-5-phosphomethylpyrimidine phosphotransferase (EC 2.7.4.7), encoded by gnl_DSMZ_unitig_0_quiver_consensus_632538_631762.
Subsystem: hydroxymethylpyrimidine salvage

- ATP + Toxopyrimidine -> H+ + ADP + 4-Amino-5-phosphomethyl-2-methylpyrimidine in the cytosol. ATP:4-amino-5-hydroxymethyl-2-methylpyrimidine 5-phosphotransferase (EC 2.7.1.49), encoded by gnl_DSMZ_unitig_0_quiver_consensus_632538_631762.
- H+ + ATP + 4-Amino-5-phosphomethyl-2-methylpyrimidine <-> ADP + 4-Amino-2-methyl-5-diphosphomethylpyrimidine in the cytosol. ATP:4-amino-2-methyl-5-phosphomethylpyrimidine phosphotransferase (EC 2.7.4.7), encoded by gnl_DSMZ_unitig_0_quiver_consensus_632538_631762.
Subsystem: thiamine salvage IV (yeast)

- Dihydroneopterin -> Glycolaldehyde + 6-hydroxymethyl dihydropterin in the cytosol. 2-amino-4-hydroxy-6-(D-erythro-1,2,3-trihydroxypropyl)-7,8-dihydropteridine glycolaldehyde-lyase (EC 4.1.2.25), no gene assigned.
Subsystem: tetrahydromethanopterin biosynthesis

- Dihydroneopterin -> Glycolaldehyde + 6-hydroxymethyl dihydropterin in the cytosol. 2-amino-4-hydroxy-6-(D-erythro-1,2,3-trihydroxypropyl)-7,8-dihydropteridine glycolaldehyde-lyase (EC 4.1.2.25), no gene assigned.
Subsystem: 6-hydroxymethyl-dihydropterin diphosphate biosynthesis II (Methanocaldococcus)

- NAD + Morphine <-> H+ + NADH + Morphinone in the cytosol. morphine:NAD+ 6-oxidoreductase (EC 1.1.1.218), encoded by gnl_DSMZ_unitig_0_quiver_consensus_3145534_3146394.
- NADP + Morphine <-> H+ + NADPH + Morphinone in the cytosol. morphine:NAD(P)+ 6-oxidoreductase (EC 1.1.1.218), encoded by gnl_DSMZ_unitig_0_quiver_consensus_3145534_3146394.
Subsystem: morphine biosynthesis

- H2O + ATP + Selenide <-> Phosphate + 2 H+ + AMP + Selenophosphate in the cytosol. ATP:selenide, water phosphotransferase (EC 2.7.9.3), encoded by gnl_DSMZ_unitig_0_quiver_consensus_3059178_3058207.
- ATP + L-Serine + tRNA(Ser) <-> PPi + 2 H+ + AMP + L-Seryl-tRNA(Ser) in the cytosol. L-Serine:tRNA(Ser) ligase (AMP-forming) (EC 6.1.1.11), encoded by gnl_DSMZ_unitig_0_quiver_consensus_186820_188115.
Subsystem: L-selenocysteine biosynthesis II (archaea and eukaryotes)

- H2O + NAD + 2-Aminomuconate semialdehyde <-> 3 H+ + NADH + o-Aminomuconate in the cytosol. 2-Aminomuconate semialdehyde:NAD+ 6-oxidoreductase (EC 1.2.1.32), encoded by gnl_DSMZ_unitig_0_quiver_consensus_1021363_1022832 or gnl_DSMZ_unitig_0_quiver_consensus_1032989_1034404 or gnl_DSMZ_unitig_0_quiver_consensus_1567961_1566486 or gnl_DSMZ_unitig_0_quiver_consensus_2879809_2881311 or gnl_DSMZ_unitig_0_quiver_consensus_3071914_3070475.
- H2O + NAD + 2-Hydroxy-5-methyl-cis,cis-muconic semialdehyde <-> 2 H+ + NADH + 2-Hydroxy-5-methyl-cis,cis-muconate in the cytosol. 2-hydroxy-5-methyl-cis,cis-muconic semialdehyde:NAD+ 6-oxidoreductase (EC 1.2.1.32), encoded by gnl_DSMZ_unitig_0_quiver_consensus_1021363_1022832 or gnl_DSMZ_unitig_0_quiver_consensus_1032989_1034404 or gnl_DSMZ_unitig_0_quiver_consensus_1567961_1566486 or gnl_DSMZ_unitig_0_quiver_consensus_2879809_2881311 or gnl_DSMZ_unitig_0_quiver_consensus_3071914_3070475.
Subsystem: 4-nitrotoluene degradation II

- H2O + NAD + 2-Aminomuconate semialdehyde <-> 3 H+ + NADH + o-Aminomuconate in the cytosol. 2-Aminomuconate semialdehyde:NAD+ 6-oxidoreductase (EC 1.2.1.32), encoded by gnl_DSMZ_unitig_0_quiver_consensus_1021363_1022832 or gnl_DSMZ_unitig_0_quiver_consensus_1032989_1034404 or gnl_DSMZ_unitig_0_quiver_consensus_1567961_1566486 or gnl_DSMZ_unitig_0_quiver_consensus_2879809_2881311 or gnl_DSMZ_unitig_0_quiver_consensus_3071914_3070475.
- H2O + NAD + 2-Hydroxy-5-methyl-cis,cis-muconic semialdehyde <-> 2 H+ + NADH + 2-Hydroxy-5-methyl-cis,cis-muconate in the cytosol. 2-hydroxy-5-methyl-cis,cis-muconic semialdehyde:NAD+ 6-oxidoreductase (EC 1.2.1.32), encoded by gnl_DSMZ_unitig_0_quiver_consensus_1021363_1022832 or gnl_DSMZ_unitig_0_quiver_consensus_1032989_1034404 or gnl_DSMZ_unitig_0_quiver_consensus_1567961_1566486 or gnl_DSMZ_unitig_0_quiver_consensus_2879809_2881311 or gnl_DSMZ_unitig_0_quiver_consensus_3071914_3070475.
Subsystem: 4-chloronitrobenzene degradation

- H2O + NAD + 2-Aminomuconate semialdehyde <-> 3 H+ + NADH + o-Aminomuconate in the cytosol. 2-Aminomuconate semialdehyde:NAD+ 6-oxidoreductase (EC 1.2.1.32), encoded by gnl_DSMZ_unitig_0_quiver_consensus_1021363_1022832 or gnl_DSMZ_unitig_0_quiver_consensus_1032989_1034404 or gnl_DSMZ_unitig_0_quiver_consensus_1567961_1566486 or gnl_DSMZ_unitig_0_quiver_consensus_2879809_2881311 or gnl_DSMZ_unitig_0_quiver_consensus_3071914_3070475.
- H2O + NAD + 2-Hydroxy-5-methyl-cis,cis-muconic semialdehyde <-> 2 H+ + NADH + 2-Hydroxy-5-methyl-cis,cis-muconate in the cytosol. 2-hydroxy-5-methyl-cis,cis-muconic semialdehyde:NAD+ 6-oxidoreductase (EC 1.2.1.32), encoded by gnl_DSMZ_unitig_0_quiver_consensus_1021363_1022832 or gnl_DSMZ_unitig_0_quiver_consensus_1032989_1034404 or gnl_DSMZ_unitig_0_quiver_consensus_1567961_1566486 or gnl_DSMZ_unitig_0_quiver_consensus_2879809_2881311 or gnl_DSMZ_unitig_0_quiver_consensus_3071914_3070475.
Subsystem: 2-aminophenol degradation

- Oxalyl-CoA + L-2,3-Diaminopropionate -> H+ + CoA + N3-Oxalyl-L-2,3-diaminopropanoate in the cytosol. Oxalyl-CoA:L-2,3-diaminopropanoate N3-oxalyltransferase (EC 2.3.1.58), encoded by gnl_DSMZ_unitig_0_quiver_consensus_2780097_2779180.
Subsystem: N-3-oxalyl-L-2,3-diaminopropanoate biosynthesis

- 2-Oxoglutarate + N2-Succinyl-L-ornithine <-> L-Glutamate + N-Succinyl-L-glutamate 5-semialdehyde in the cytosol. N2-succinyl-L-ornithine:2-oxoglutarate 5-aminotransferase (EC 2.6.1.81), encoded by gnl_DSMZ_unitig_0_quiver_consensus_1842114_1840978.
Subsystem: L-arginine degradation II (AST pathway)

- H+ + S-Adenosyl-homocysteine + Hercynine -> S-Adenosyl-L-methionine + Nalpha,Nalpha-Dimethyl-L-histidine in the cytosol. S-Adenosyl-L-methionine:Nalpha,Nalpha-dimethyl-L-histidine Nalpha-methyltransferase (EC 2.1.1.44), encoded by gnl_DSMZ_unitig_0_quiver_consensus_167156_168064.
- 3 S-Adenosyl-L-methionine + L-Histidine <-> 3 H+ + 3 S-Adenosyl-homocysteine + Hercynine in the cytosol. S-adenosyl-L-methionine:L-histidine Nalpha-methyltransferase (EC 2.1.1.44), encoded by gnl_DSMZ_unitig_0_quiver_consensus_167156_168064.
Subsystem: ergothioneine biosynthesis II (fungi)

- H+ + Coenzyme F420 + 5,10-Methylenetetrahydromethanopterin <-> Reduced coenzyme F420 + 5,10-Methenyltetrahydromethanopterin in the cytosol. 5,10-Methylenetetrahydromethanopterin:coenzyme-F420 oxidoreductase (EC 1.5.98.1), encoded by gnl_DSMZ_unitig_0_quiver_consensus_100919_99825.
Subsystem: factor 420 biosynthesis II (mycobacteria)

- H+ + Coenzyme F420 + 5,10-Methylenetetrahydromethanopterin <-> Reduced coenzyme F420 + 5,10-Methenyltetrahydromethanopterin in the cytosol. 5,10-Methylenetetrahydromethanopterin:coenzyme-F420 oxidoreductase (EC 1.5.98.1), encoded by gnl_DSMZ_unitig_0_quiver_consensus_100919_99825.
Subsystem: methyl-coenzyme M oxidation to CO2

- H+ + Coenzyme F420 + 5,10-Methylenetetrahydromethanopterin <-> Reduced coenzyme F420 + 5,10-Methenyltetrahydromethanopterin in the cytosol. 5,10-Methylenetetrahydromethanopterin:coenzyme-F420 oxidoreductase (EC 1.5.98.1), encoded by gnl_DSMZ_unitig_0_quiver_consensus_100919_99825.
Subsystem: PWY-8112

- H+ + Coenzyme F420 + 5,10-Methylenetetrahydromethanopterin <-> Reduced coenzyme F420 + 5,10-Methenyltetrahydromethanopterin in the cytosol. 5,10-Methylenetetrahydromethanopterin:coenzyme-F420 oxidoreductase (EC 1.5.98.1), encoded by gnl_DSMZ_unitig_0_quiver_consensus_100919_99825.
Subsystem: 3PG-factor 420 biosynthesis

- H+ + Coenzyme F420 + 5,10-Methylenetetrahydromethanopterin <-> Reduced coenzyme F420 + 5,10-Methenyltetrahydromethanopterin in the cytosol. 5,10-Methylenetetrahydromethanopterin:coenzyme-F420 oxidoreductase (EC 1.5.98.1), encoded by gnl_DSMZ_unitig_0_quiver_consensus_100919_99825.
Subsystem: F420-3-BIOSYN-ARCHAEA

- NAD + 15(S)-HETE <-> H+ + NADH + 15-OxoETE in the cytosol. (15S)-15-Hydroxy-5,8,11-cis-13-trans-icosatetraenoate:NAD+ 15-oxidoreductase (EC 1.1.1.232), encoded by gnl_DSMZ_unitig_0_quiver_consensus_1061155_1062372.
- NADP + 15(S)-HETE <-> H+ + NADPH + 15-OxoETE in the cytosol. (15S)-15-Hydroxy-5,8,11-cis-13-trans-icosatetraenoate:NADP+ 15-oxidoreductase (EC 1.1.1.232), encoded by gnl_DSMZ_unitig_0_quiver_consensus_1061155_1062372.
Subsystem: PWY-8410

- NAD + 15(S)-HETE <-> H+ + NADH + 15-OxoETE in the cytosol. (15S)-15-Hydroxy-5,8,11-cis-13-trans-icosatetraenoate:NAD+ 15-oxidoreductase (EC 1.1.1.232), encoded by gnl_DSMZ_unitig_0_quiver_consensus_1061155_1062372.
- NADP + 15(S)-HETE <-> H+ + NADPH + 15-OxoETE in the cytosol. (15S)-15-Hydroxy-5,8,11-cis-13-trans-icosatetraenoate:NADP+ 15-oxidoreductase (EC 1.1.1.232), encoded by gnl_DSMZ_unitig_0_quiver_consensus_1061155_1062372.
Subsystem: PWY-8411

- 2-Oxoglutarate + UDP-2-acetamido-4-amino-2,4,6-trideoxyglucose <-> L-Glutamate + UDP-2-acetamido-4-dehydro-2,6-dideoxyglucose in the cytosol. UDP-2-acetamido-4-amino-2,4,6-trideoxyglucose:2-oxoglutarate aminotransferase (EC 2.6.1.34, 2.6.1.91), encoded by gnl_DSMZ_unitig_0_quiver_consensus_787435_786350.
Subsystem: UDP-N,N'-diacetylbacillosamine biosynthesis

- 2-Oxoglutarate + UDP-2-acetamido-4-amino-2,4,6-trideoxyglucose <-> L-Glutamate + UDP-2-acetamido-4-dehydro-2,6-dideoxyglucose in the cytosol. UDP-2-acetamido-4-amino-2,4,6-trideoxyglucose:2-oxoglutarate aminotransferase (EC 2.6.1.34, 2.6.1.91), encoded by gnl_DSMZ_unitig_0_quiver_consensus_787435_786350.
Subsystem: CMP-diacetamido-8-epilegionaminic acid biosynthesis

- H+ + CoM-S-S-CoB + Dihydromethanophenazine -> CoM + HTP + Methanophenazine in the cytosol. Coenzyme B:coenzyme M:methanophenazine oxidoreductase (EC 1.8.98.1), encoded by gnl_DSMZ_unitig_0_quiver_consensus_2781648_2782679.
- 3 H+ [cytosol] + CoM-S-S-CoB [cytosol] + Dihydromethanophenazine [cytosol] <-> CoM [cytosol] + HTP [cytosol] + Methanophenazine [cytosol] + 2 H+ [extracellular space]. Coenzyme B:coenzyme M:methanophenazine oxidoreductase (chemiosmosis) (EC 1.8.98.1), encoded by gnl_DSMZ_unitig_0_quiver_consensus_2781648_2782679.
Subsystem: coenzyme B/coenzyme M regeneration I (methanophenazine-dependent)

- H+ + NADH + (5Z,13E)-11alpha-Hydroxy-9,15-dioxoprost-13-enoate -> NAD + (5Z)-(15S)-11alpha-Hydroxy-9,15-dioxoprostanoate in the cytosol. (5Z)-(15S)-11alpha-hydroxy-9,15-dioxoprostanoate:NAD+ delta13-oxidoreductase (EC 1.3.1.48), encoded by gnl_DSMZ_unitig_0_quiver_consensus_171106_170102 or gnl_DSMZ_unitig_0_quiver_consensus_497536_498543.
- H+ + NADPH + (5Z,13E)-11alpha-Hydroxy-9,15-dioxoprost-13-enoate -> NADP + (5Z)-(15S)-11alpha-Hydroxy-9,15-dioxoprostanoate in the cytosol. (5Z)-(15S)-11alpha-hydroxy-9,15-dioxoprostanoate:NADP+ delta13-oxidoreductase (EC 1.3.1.48), encoded by gnl_DSMZ_unitig_0_quiver_consensus_171106_170102 or gnl_DSMZ_unitig_0_quiver_consensus_497536_498543.
Subsystem: di-homo-gamma-linolenate metabolites biosynthesis

- H+ + NADH + (5Z,13E)-11alpha-Hydroxy-9,15-dioxoprost-13-enoate -> NAD + (5Z)-(15S)-11alpha-Hydroxy-9,15-dioxoprostanoate in the cytosol. (5Z)-(15S)-11alpha-hydroxy-9,15-dioxoprostanoate:NAD+ delta13-oxidoreductase (EC 1.3.1.48), encoded by gnl_DSMZ_unitig_0_quiver_consensus_171106_170102 or gnl_DSMZ_unitig_0_quiver_consensus_497536_498543.
- H+ + NADPH + (5Z,13E)-11alpha-Hydroxy-9,15-dioxoprost-13-enoate -> NADP + (5Z)-(15S)-11alpha-Hydroxy-9,15-dioxoprostanoate in the cytosol. (5Z)-(15S)-11alpha-hydroxy-9,15-dioxoprostanoate:NADP+ delta13-oxidoreductase (EC 1.3.1.48), encoded by gnl_DSMZ_unitig_0_quiver_consensus_171106_170102 or gnl_DSMZ_unitig_0_quiver_consensus_497536_498543.
Subsystem: icosapentaenoate metabolites biosynthesis

- 2 H+ + NADH + 4-Hydroxy-L-glutamate <-> H2O + NAD + L-4-Hydroxyglutamatesemialdehyde in the cytosol. L-erythro-4-Hydroxyglutamate:NAD+ oxidoreductase (EC 1.2.1.88, 1.5.1.12), encoded by gnl_DSMZ_unitig_0_quiver_consensus_1032989_1034404 or gnl_DSMZ_unitig_0_quiver_consensus_942368_941142.
Subsystem: proline to cytochrome bo oxidase electron transfer